Amino Acid Metabolism in an organism or community that the file does not name
Subsystem of lane121s003979_bin.1.s (franciscozorrilla/soil_auxo), a genome-scale metabolic model of an organism or community that the file does not name. It holds 9 reactions and 1 gene.
The model file names no subsystems; reactions are grouped by the subsystem or pathway that their identifiers have in BiGG, VMH, KEGG or MetaCyc, so a group may be only a fragment of its pathway.

- Gly asn L + H2O ⇌ L-Asparagine + Glycine in the cytosol. Aminopeptidase, no gene assigned.
- Gly asp L + H2O ⇌ L-Aspartate + Glycine in the cytosol. Aminopeptidase, no gene assigned.
- Ala L asp L + H2O ⇌ L-Alanine + L-Aspartate in the cytosol. Aminopeptidase, no gene assigned.
- L-Alanine + H2O + NAD+ → H+ + NADH + Ammonium + Pyruvate in the cytosol. L-alanine dehydrogenase (EC 1.4.1.1), encoded by NODE_41_length_8417_cov_103_863309_5.
- H2O + H+ + Met L ala L C8H16N2O3S ⇌ L-Alanine + L-Methionine in the cytosol. Aminopeptidase, no gene assigned.
- Ala L glu L + H2O ⇌ L-Alanine + L-Glutamate in the cytosol. Aminopeptidase, no gene assigned.
- Gly glu L + H2O ⇌ L-Glutamate + Glycine in the cytosol. Aminopeptidase, no gene assigned.
- Gly pro L C7H12N2O3 + H2O → Glycine + H+ + L-Proline in the cytosol. Aminopeptidase, no gene assigned.
- 2-Oxoglutarate + L-Cysteine → L-Glutamate + Mercaptopyruvate in the cytosol. Aspartate transaminase, no gene assigned.